Atrazine degradation in Lacticaseibacillus rhamnosus
Subsystem of Lactobacillus rhamnosus strain 708_LRHA (Tjmoutinho/Lactobacillus), a genome-scale metabolic model of Lacticaseibacillus rhamnosus. It holds 4 reactions and 2 genes.
The model file names no subsystems; reactions are grouped by the subsystem or pathway that their identifiers have in BiGG, VMH, KEGG or MetaCyc, so a group may be only a fragment of its pathway.

1. rxn04779, EC 3.5.4.-
   H2O + H+ + Cyromazine <-> NH3 + N-Cyclopropylammeline  (cytosol)
   Genes: 47715__SBML_DOTnSBML_DOT__peg_._626

2. rxn04780, EC 3.5.4.-
   H2O + H+ + N-Cyclopropylammeline <-> NH3 + N-Cyclopropylammelide  (cytosol)
   Genes: 47715__SBML_DOTnSBML_DOT__peg_._626

3. rxn04781, EC 3.5.4.-
   H2O + H+ + N-Cyclopropylammelide <-> Cyanuric acid + Cyclopropylamine  (cytosol)
   Genes: 47715__SBML_DOTnSBML_DOT__peg_._626

4. biuret amidohydrolase, EC 3.5.1.84
   H2O + Biuret <-> NH3 + Allophanate  (cytosol)
   Genes: 47715__SBML_DOTnSBML_DOT__peg_._1925